Organism: Campylobacter coli JV20
Category: Metabolic
Propagated by homology from PW000817

## Summary
The biosynthesis of threonine starts with oxalacetic acid interacting with an L-glutamic acid through an aspartate aminotransferase resulting in a oxoglutaric acid and an L-aspartic acid. The latter compound is then phosphorylated by an ATP driven Aspartate kinase resulting in an a release of an ADP and an L-aspartyl-4-phosphate. L-aspartyl-4-phosphate then interacts with a hydrogen ion through an NADPH driven aspartate semialdehyde dehydrogenase resulting in the release of a phosphate, an NADP and a L-aspartate-semialdehyde. The latter compound interacts with a hydrogen ion through a NADPH driven aspartate kinase / homoserine dehydrogenase resulting in the release of an NADP and a L-homoserine. L-homoserine is phosphorylated through an ATP driven homoserine kinase resulting in the release of an ADP, a hydrogen ion and a O-phosphohomoserine. O-phosphohomoserine then interacts with a water molecule and threonine synthase resulting in the release of a phosphate and an L-threonine.

Pathway: Threonine Biosynthesis (PW410166)